Path2Models BMID000000140353: D-Glutamine and D-glutamate metabolism
Organism: Lactobacillus casei (strain BL23)
6 reactions and 16 genes.
The model assigns no subsystems; reactions are grouped by the KEGG pathway of their KEGG reaction, so a group may be only a fragment of its pathway. Arrows are two-way because the pipeline did not curate directions.

1. UDP-N-acetylmuramoyl-L-alanine:D-glutamate ligase(ADP-forming), EC 6.3.2.9
   H(+) + ADP + phosphate + UDP-N-acetylmuramoyl-L-alanyl-D-glutamate(4-) ⇌ UDP-N-acetylmuramoyl-L-alaninate(3-) + ATP + D-glutamate  (intracellular)
   Genes: LCABL_15010 or MetaCyc_GCHL_1478_MONOMER
   KEGG R02783

2. glutamate racemase, EC 5.1.1.3
   L-glutamate ⇌ D-glutamate  (intracellular)
   Genes: MetaCyc_GCHL_844_MONOMER
   KEGG R00260

3. UDP-N-acetylmuramate:L-alanine ligase (ADP-forming), EC 6.3.2.8
   H(+) + UDP-N-acetylmuramoyl-L-alaninate(3-) + ADP + phosphate ⇌ ATP + L-alanine zwitterion + UDP-N-acetyl-alpha-D-muramate  (intracellular)
   Genes: LCABL_19300 or MetaCyc_GCHL_1907_MONOMER
   KEGG R03193

4. L-Glutamine amidohydrolase, EC 1.4.1.13, 1.4.7.1, 3.5.1.2, 3.5.1.38, 4.3.3.6, 6.3.5.4, 6.3.5.5
   H2O + L-glutamine zwitterion ⇌ NH4(+) + L-glutamate  (intracellular)
   Genes: LCABL_05060 or LCABL_18680 or MetaCyc_GCHL_1652_MONOMER or MetaCyc_GCHL_1653_MONOMER or MetaCyc_GCHL_2312_MONOMER or MetaCyc_GCHL_2688_MONOMER or MetaCyc_GCHL_2689_MONOMER
   KEGG R00256

5. L-Glutamate:NADP+ oxidoreductase (deaminating), EC 1.4.1.13, 1.4.1.2, 1.4.1.3, 1.4.1.4
   H2O + NADP(+) + L-glutamate ⇌ H(+) + NH4(+) + 2-oxoglutarate + NADPH  (intracellular)
   Genes: LCABL_06940 or LCABL_27230 or LCABL_27240 or MetaCyc_GCHL_2688_MONOMER or MetaCyc_GCHL_2689_MONOMER or MetaCyc_GCHL_678_MONOMER
   KEGG R00248

6. L-glutamate:NAD+ oxidoreductase (deaminating), EC 1.4.1.2, 1.4.1.3, 1.4.1.4
   H2O + NAD(+) + L-glutamate ⇌ H(+) + NADH(2-) + NH4(+) + 2-oxoglutarate  (intracellular)
   Genes: LCABL_06940 or LCABL_27230 or LCABL_27240
   KEGG R00243